Escherichia coli str. K-12 substr. MG1655 merged with RP_model_1_1 (brsynth/rptools): kegg:Fatty acid elongation
Organism: Escherichia coli K-12
19 reactions and 5 genes.
The model file names no subsystems; reactions are grouped by the subsystem or pathway that their identifiers have in BiGG, VMH, KEGG or MetaCyc, so a group may be only a fragment of its pathway.

reaction | equation | compartment | EC | gene rule | PMID
R67BB47C9 | H2O + (2E)-octenoyl-CoA <-> (3S)-hydroxyoctanoyl-CoA | cytoplasm | 4.2.1.17, 4.2.1.74 | FADB_ECOLI or FADJ_ECOLI | -
RB39DA4D5 | (3S)-hydroxyoctanoyl-CoA + NAD(+) -> H(+) + NADH + 3-oxooctanoyl-CoA | cytoplasm | 1.1.1.211, 1.1.1.35 | FADB_ECOLI or FADJ_ECOLI | -
R6861B226 | CoA + 3-oxooctanoyl-CoA -> acetyl-CoA + hexanoyl-CoA | cytoplasm | 2.3.1.16 | FADA_ECOLI or FADI_ECOLI | -
R8CBB9B30 | H2O + (2E)-decenoyl-CoA <-> (3S)-hydroxydecanoyl-CoA | cytoplasm | 4.2.1.17, 4.2.1.74 | FADB_ECOLI or FADJ_ECOLI | -
R48F8F58C | (3S)-hydroxydecanoyl-CoA + NAD(+) -> H(+) + NADH + 3-oxodecanoyl-CoA | cytoplasm | 1.1.1.211, 1.1.1.35 | FADB_ECOLI or FADJ_ECOLI | -
RF847B611 | CoA + 3-oxodecanoyl-CoA -> acetyl-CoA + octanoyl-CoA | cytoplasm | 2.3.1.16, 2.3.1.9 | FADA_ECOLI or FADI_ECOLI | -
R8E3F7F8D | H2O + hexadecanoyl-CoA -> H(+) + hexadecanoate + CoA | cytoplasm | 3.1.2.2, 3.1.2.22 | TESB_ECOLI | -
R975BEC99 | H2O + (2E)-hexenoyl-CoA <-> (3S)-hydroxyhexanoyl-CoA | cytoplasm | 4.2.1.17, 4.2.1.74 | FADB_ECOLI or FADJ_ECOLI | -
R1DCB29B0 | (3S)-hydroxyhexanoyl-CoA + NAD(+) -> H(+) + NADH + 3-oxohexanoyl-CoA | cytoplasm | 1.1.1.211, 1.1.1.35 | FADB_ECOLI or FADJ_ECOLI | -
R43D1C646 | CoA + 3-oxohexanoyl-CoA -> acetyl-CoA + butanoyl-CoA | cytoplasm | 2.3.1.16, 2.3.1.9 | FADA_ECOLI or FADI_ECOLI | -
RA80674D8 | H2O + (2E)-tetradecenoyl-CoA <-> (3S)-hydroxytetradecanoyl-CoA | cytoplasm | 4.2.1.17, 4.2.1.74 | FADB_ECOLI or FADJ_ECOLI | -
R6FFDB8FA | (3S)-hydroxytetradecanoyl-CoA + NAD(+) -> H(+) + NADH + 3-oxotetradecanoyl-CoA | cytoplasm | 1.1.1.211, 1.1.1.35 | FADB_ECOLI or FADJ_ECOLI | -
RBFDCF42D | CoA + 3-oxotetradecanoyl-CoA -> acetyl-CoA + dodecanoyl-CoA | cytoplasm | 2.3.1.16, 2.3.1.9 | FADA_ECOLI or FADI_ECOLI | -
RA945FE75 | H2O + (2E)-dodecenoyl-CoA <-> (3S)-hydroxydodecanoyl-CoA | cytoplasm | 4.2.1.17, 4.2.1.74 | FADB_ECOLI or FADJ_ECOLI | -
R9A50FE7 | (3S)-hydroxydodecanoyl-CoA + NAD(+) -> H(+) + NADH + 3-oxododecanoyl-CoA | cytoplasm | 1.1.1.211, 1.1.1.35 | FADB_ECOLI or FADJ_ECOLI | -
RC85FD4B5 | CoA + 3-oxododecanoyl-CoA -> acetyl-CoA + decanoyl-CoA | cytoplasm | 2.3.1.16 | FADA_ECOLI or FADI_ECOLI | -
RC4625E33 | H2O + (2E)-hexadecenoyl-CoA <-> (3S)-hydroxyhexadecanoyl-CoA | cytoplasm | 4.2.1.17, 4.2.1.74 | FADB_ECOLI or FADJ_ECOLI | -
R6CB7CBB6 | NAD(+) + (3S)-hydroxyhexadecanoyl-CoA -> H(+) + NADH + 3-oxohexadecanoyl-CoA | cytoplasm | 1.1.1.211, 1.1.1.35 | FADB_ECOLI or FADJ_ECOLI | -
R8A69C2F0 | CoA + 3-oxohexadecanoyl-CoA -> acetyl-CoA + tetradecanoyl-CoA | cytoplasm | 2.3.1.155, 2.3.1.16, 2.3.1.9 | FADA_ECOLI or FADI_ECOLI | -